Cardiolipin Biosynthesis CL(10:0/i-17:0/21:0/25:0) (SMP0181953, PW183645)

Organism: Homo sapiens
Category: Metabolite Pathway / Metabolic

Description
Cardiolipin (CL) is an important component of the inner mitochondrial membrane where it constitutes about 20% of the total lipid composition. It is essential for the optimal function of numerous enzymes that are involved in mitochondrial energy metabolism (Wikipedia). Cardiolipin biosynthesis occurs mainly in the mitochondria, but there also exists an alternative synthesis route for CDP-diacylglycerol that takes place in the endoplasmic reticulum. This second route may supplement this pathway. All membrane-localized enzymes are coloured dark green in the image. First, dihydroxyacetone phosphate (or glycerone phosphate) from glycolysis is used by the cytosolic enzyme glycerol-3-phosphate dehydrogenase [NAD(+)] to synthesize sn-glycerol 3-phosphate. Second, the mitochondrial outer membrane enzyme glycerol-3-phosphate acyltransferase esterifies an acyl-group to the sn-1 position of sn-glycerol 3-phosphate to form 1-acyl-sn-glycerol 3-phosphate (lysophosphatidic acid or LPA). Third, the enzyme 1-acyl-sn-glycerol-3-phosphate acyltransferase converts LPA into phosphatidic acid (PA or 1,2-diacyl-sn-glycerol 3-phosphate) by esterifying an acyl-group to the sn-2 position of the glycerol backbone. PA is then transferred to the inner mitochondrial membrane to continue cardiolipin synthesis. Fourth, magnesium-dependent phosphatidate cytidylyltransferase catalyzes the conversion of PA into CDP-diacylglycerol. Fifth, CDP-diacylglycerol--glycerol-3-phosphate 3-phosphatidyltransferase synthesizes phosphatidylglycerophosphate (PGP). Sixth, phosphatidylglycerophosphatase and protein-tyrosine phosphatase dephosphorylates PGP to form phosphatidylglycerol (PG). Last, cardiolipin synthase catalyzes the synthesis of cardiolipin by transferring a phosphatidyl group from a second CDP-diacylglycerol to PG. It requires a divalent metal cation cofactor.

References
PMID 16678169, PMID 21173190, PMID 22409430, PMID 16460752, PMID 24549054, PMID 7772607, PMID 14702039, PMID 17974005